Methane metabolism in Lentilactobacillus parafarraginis DSM 18390 = JCM 14109
Subsystem of Lactobacillus parafarraginis DSM 18390 = JCM 14109 (Tjmoutinho/Lactobacillus), a genome-scale metabolic model of Lentilactobacillus parafarraginis DSM 18390 = JCM 14109. It holds 3 reactions and 5 genes.
The model file names no subsystems; reactions are grouped by the subsystem or pathway that their identifiers have in BiGG, VMH, KEGG or MetaCyc, so a group may be only a fragment of its pathway.

- D-arabino-6-Phospho-hex-3-ulose <-> D-fructose-6-phosphate in the cytosol. D-arabino-hex-3-ulose-6-phosphate isomerase (EC 5.3.1.27), encoded by 1423786_._3_._peg_._268 or 1423786_._3_._peg_._1109.
- ATP + D-fructose-6-phosphate <-> ADP + H+ + D-fructose-1,6-bisphosphate in the cytosol. ATP:D-fructose-6-phosphate 1-phosphotransferase (EC 2.7.1.11), encoded by 1423786_._3_._peg_._14 or 1423786_._3_._peg_._3094.
- H2O + D-fructose-1,6-bisphosphate -> Phosphate + D-fructose-6-phosphate in the cytosol. D-Fructose-1,6-bisphosphate 1-phosphohydrolase (EC 3.1.3.11), encoded by 1423786_._3_._peg_._1401.